NausubeliERTm6 (maureencarey/paradigm): genome-scale metabolic model of an organism or community that the file does not name
File gf_NausubeliERTm6.xml in the GitHub repository maureencarey/paradigm.

The model has 906 reactions, 852 metabolites and 163 genes. Metabolites by compartment: cytosol 690, extracellular space 151, periplasm 8, mitochondrion 1, chloroplast 1, extracellular 1.
The model file names no subsystems; reactions are grouped by the subsystem or pathway that their identifiers have in BiGG, VMH, KEGG or MetaCyc, so a group may be only a fragment of its pathway.

Subsystems (reactions, genes):
- Exchange and demand reactions: 153, 0
- Transport: 121, 15
- Glycerolipid metabolism: 81, 5
- Reactions with no subsystem: 57, 20
- Transport, extracellular: 53, 5
- Glycerophospholipid metabolism: 47, 9
- Nucleotide Salvage Pathway: 44, 21
- Cofactor and Prosthetic Group Biosynthesis: 31, 22
- tRNA charging: 20, 21
- Alternate Carbon Metabolism: 16, 11
- Tyrosine, Tryptophan, and Phenylalanine Metabolism: 16, 0
- Cell Envelope Biosynthesis: 15, 6
- Pentose phosphate pathway: 13, 4
- Glycolysis / Gluconeogenesis: 12, 11
- Fatty Acid Metabolism: 11, 2
- Phospholipid Biosynthesis: 10, 9
- Lipids: 10, 2
- Fatty acid activation: 8, 1
- Tryptophan metabolism: 8, 0
- Transport, Inner Membrane: 7, 1
- Nucleotide Metabolism: 7, 5
- Oxidative Phosphorylation: 6, 8
- Fatty acid elongation: 6, 1
- Methionine Metabolism: 5, 3
- Lipid & Cell Wall Metabolism: 4, 3
- Cysteine Metabolism: 4, 7
- Alanine and Aspartate Metabolism: 4, 1
- Nucleotides: 4, 4
- Valine, leucine and isoleucine degradation: 4, 3
- Energy Metabolism: 4, 1
- N-Glycan biosynthesis: 4, 3
- Valine, leucine, and isoleucine metabolism: 4, 1
- Nitrogen metabolism: 3, 2
- Purine and Pyrimidine Biosynthesis: 3, 5
- Glutathione metabolism: 3, 1
- Pyrimidine metabolism: 3, 3
- Purine metabolism: 3, 2
- Folate biosynthesis: 3, 1
- Phosphoglycerolipid metabolism: 3, 0
- Amino Acid Metabolism: 3, 0
- Threonine and Lysine Metabolism: 3, 0
- Biomass and maintenance functions: 2, 6
- Folate Metabolism: 2, 2
- Sphingolipid metabolism: 2, 3
- Aminosugars metabolism: 2, 2
- Redox Metabolism: 2, 1
- Amino sugar and nucleotide sugar metabolism: 2, 2
- Fatty Acid Degradation: 2, 1
- Pyruvate metabolism: 2, 2
- Starch and sucrose metabolism: 2, 2
- Glycine and Serine Metabolism: 2, 1
- Methylglyoxal Metabolism: 2, 2
- Fructose and mannose metabolism: 2, 1
- TCA cycle: 2, 2
- Butanoate metabolism: 2, 1
- Inositol phosphate metabolism: 2, 1
- One carbon pool by folate: 2, 1
- Citric Acid Cycle: 2, 1
- Arginine and proline metabolism: 2, 1
- Anaplerotic Reactions: 2, 1
- Central Metabolism: 2, 1
- Selenoamino acid metabolism: 2, 1
- Membrane bioenergetics: 2, 0
- Glyoxylate Metabolism: 2, 0
- Vitamin B6 metabolism: 2, 0
- Glutamate metabolism: 1, 1
- Teichoic acid biosynthesis: 1, 1
- iron metabolism: 1, 3
- Gluconeogenesis: 1, 2
- ATP-driven transport: 1, 1
- Cofactor recycling: 1, 1
- Membrane Lipid Metabolism: 1, 1
- Lipopolysaccharide Biosynthesis / Recycling: 1, 1
- Riboflavin metabolism: 1, 1
- Fatty acid biosynthesis: 1, 1
- Cholesterol metabolism: 1, 1
- ORN transport: 1, 1
- Transport, chloroplast: 1, 1
- Transport, mitochondria: 1, 1
- Carbohydrates and related molecules: 1, 1
- Phosphate and sulfur: 1, 1
- Other Amino Acid Metabolism: 1, 1
- Phospholipid Metabolism: 1, 1
- Quinone Biosynthesis: 1, 2
- Glycine, serine and threonine metabolism: 1, 1
- Propanoate metabolism: 1, 1
- Sulfur metabolism: 1, 1
- Lipid Metabolism: 1, 1
- Translation: 1, 1
- Biosynthesis of unsaturated fatty acids: 1, 1
- Alternate Carbon, Butanediol Metabolism: 1, 3
- SUC transport: 1, 0
- Glycolysis/Gluconeogensis/Butanoate metabolism: 1, 0
- Fatty acid synthesis: 1, 0
- Pyruvate metabolism;Glyoxylate metabolism: 1, 0
- Amino acids and related molecules: 1, 0
- Intracellular demand: 1, 0
- Glyoxylate and dicarboxylate metabolism: 1, 0
- Methane metabolism: 1, 0
- Amino acid metabolism: Cysteine and Methionine metabolism: 1, 0
- Histidine metabolism: 1, 0
- Transport of unknown mechanism: 1, 0
- Phenylalanine, tyrosine and tryptophan biosynthesis: 1, 0
- Photorespiration/Glyoxylate Degredation: 1, 0
- Amino acid metabolism: Valine, Leucine and Isoleucine biosynthesis: 1, 0
- Lysine metabolism: 1, 0
- Pyridoxine Metabolism: 1, 0

Biomass reaction generic_biomass: 0.1364 L-Alanine + 0.1349 L-Arginine + 0.6245 L-Asparagine + 0.2994 L-Aspartate + 60.01 ATP + 0.0674 L-Cysteine + 0.1353 L-Glutamine + 0.3505 L-Glutamate + 0.1827 Glycine + 0.1063 L-Histidine + 0.3566 L-Isoleucine + 0.3405 L-Leucine + 0.5124 L-Lysine + 0.1019 L-Methionine + 0.1823 L-Phenylalanine + 0.1085 L-Proline + 0.3055 L-Serine + 0.2045 L-Threonine + 0.02095 L-Tryptophan + 0.1379 L-Tyrosine + 0.203 L-Valine => 59.81 ADP + biomass + 59.81 H+ + 59.806 Phosphate

Biomass reaction protein aggregate reaction for biomass: 0.1364 L-Alanyl-tRNA(Ala) + 0.1349 L-Arginyl-tRNA(Arg) + 0.6245 L-Asparaginyl-tRNA(Asn) + 0.2994 L-Aspartyl-tRNA(Asp) + 0.0674 L-Cysteinyl-tRNA(Cys) + 0.1 N Formylmethionyl tRNA + 0.1353 L-Glutaminyl-tRNA(Gln) + 0.3505 L-Glutamyl-tRNA(Glu) + 0.1827 Glycyl-tRNA(Gly) + 0.1063 L-Histidyl-tRNA(His) + 0.3566 L-Isoleucyl-tRNA(Ile) + 0.3405 L-Leucyl-tRNA(Leu) + 0.5124 L-Lysine-tRNA (Lys) + 0.1019 L-Methionyl-tRNA (Met) + 0.1823 L-Phenylalanyl-tRNA(Phe) + 0.1085 L-Prolyl-tRNA(Pro) + 0.3055 L-Seryl-tRNA(Ser) + 0.2045 L-Threonyl-tRNA(Thr) + 0.02095 L-Tryptophanyl-tRNA(Trp) + 0.1379 L-Tyrosyl-tRNA(Tyr) + 0.203 L-Valyl-tRNA(Val) => protein